# Secondary Metabolites: Glyoxylate Cycle (SMP0449778)

Organism: Pseudomonas oleovorans MOIL14HWK12
Category: Metabolite Pathway / Metabolic
Propagated by homology from SMP0000983

## Description
The glyoxylate cycle starts with the interaction of Acetyl-Coa with a water molecule and Oxalacetic acid interact through a Citrate synthase resulting in a release of a coenzyme a and citric acid. The citric acid gets dehydrated through a citrate hydro-lyase resulting in the release of a water molecule and cis-Aconitic acid. The cis-Aconitic acid is then hydrated in an reversible reaction through an aconitate hydratase resulting in an Isocitric acid. The isocitric acid then interacts in a reversible reaction through isocitrate lyase resulting in the release of a succinic acid and a glyoxylic acid. The glyoxylic acid then reacts in a reversible reaction with an acetyl-coa, and a water molecule in a reversible reaction, resulting in a release of a coenzyme A, a hydrogen ion and an L-malic acid. The L-malic acid interacts in a reversible reaction through a NAD driven malate dehydrogenase resulting in the release of NADH, a hydrogen ion and an Oxalacetic acid.